One subsystem of AGORA2 Staphylococcus aureus subsp aureus T0131, a genome-scale metabolic model of Staphylococcus aureus subsp aureus T0131, version 2.01: 7 reactions and 5 genes.

1. geranylgeranyltranstransferase, EC 2.5.1.81
   2-trans,6-trans,10-trans-geranylgeranyl diphosphate(3-) + Isopentenyl diphosphate → all-trans-Pentaprenyl diphosphate + Diphosphate  (cytosol)
   Genes: SAT0131_RS07630 or SAT0131_RS07640
   MetaNetX MNXR71442

2. trans-pentaprenyltranstransferase, EC 2.5.1.90
   Isopentenyl diphosphate + all-trans-Pentaprenyl diphosphate → all-trans-Hexaprenyl diphosphate + Diphosphate  (cytosol)
   Genes: SAT0131_RS07630 or SAT0131_RS07640
   MetaNetX MNXR74519

3. trans-hexaprenyltranstransferase, EC 2.5.1.30
   all-trans-Hexaprenyl diphosphate + Isopentenyl diphosphate → all-trans-Heptaprenyl diphosphate + Diphosphate  (cytosol)
   Genes: SAT0131_RS07640 and SAT0131_RS07630
   MetaNetX MNXR69238

4. all-trans-Heptaprenyltransferase, EC 2.5.1.90
   all-trans-Heptaprenyl diphosphate + Isopentenyl diphosphate → all-trans-Octaprenyl diphosphate + Diphosphate  (cytosol)
   MetaNetX MNXR74518

5. 2-C-methyl-D-erythritol 4-phosphate cytidylyltransferase, EC 2.7.7.60
   2-C-methyl-D-erythritol 4-phosphate + CTP + proton → 4-(cytidine 5-diphospho)-2-C-methyl-D-erythritol + Diphosphate  (cytosol)
   Genes: SAT0131_RS01125 or SAT0131_RS01150
   MetaNetX MNXR69431

6. 4-(cytidine 5-diphospho)-2-C-methyl-D-erythritol kinase, EC 2.7.1.148
   4-(cytidine 5-diphospho)-2-C-methyl-D-erythritol + ATP → 2-phospho-4-(cytidine 5-diphospho)-2-C-methyl-D-erythritol + ADP + proton  (cytosol)
   Genes: SAT0131_RS02580
   MetaNetX MNXR1102

7. prenyl transferase, EC 2.5.1.30
   Farnesyl diphosphate + 4 Isopentenyl diphosphate → all-trans-Heptaprenyl diphosphate + 4 Diphosphate  (cytosol)

Subsystem: Terpenoid backbone biosynthesis